A KEGG organism pathway
Organism: Archangium violaceum (Prokaryotes > Bacteria > Myxococcota > Archangium) (part 8 of 10)
Genes are placed on KEGG's reference pathway by orthology. The organism may not use every step.

## Further reactions
  dAMP <=> Deoxyadenosine. dAMP + H2O <=> Deoxyadenosine + Orthophosphate (R02088, EC 3.1.3.5). Catalysed by 5'-nucleotidase: JQX13_05385, JQX13_29435, JQX13_50910; 5'/3'-nucleotidase: surE; 5'-nucleotidase / UDP-sugar diphosphatase: JQX13_37090, JQX13_44610, JQX13_49785, JQX13_51100.
  Deoxyadenosine <=> Deoxyinosine. Deoxyadenosine + H2O <=> Deoxyinosine + Ammonia (R02556, EC 3.5.4.4). Catalysed by adenosine deaminase: add, JQX13_47850.
  Deoxyadenosine <=> Adenine. Deoxyadenosine + Orthophosphate <=> Adenine + 2-Deoxy-D-ribose 1-phosphate (R02557, EC 2.4.2.1). Catalysed by purine-nucleoside phosphorylase: JQX13_27690; purine-nucleoside phosphorylase: deoD.
  dAMP <=> Deoxyadenosine. ATP + Deoxyadenosine <=> ADP + dAMP (R02089, EC 2.7.1.76). Catalysed by deoxyadenosine/deoxycytidine kinase: JQX13_31855, JQX13_37710.
  Methanethiol <=> Dimethyl sulfide. S-Adenosyl-L-methionine + Methanethiol <=> S-Adenosyl-L-homocysteine + Dimethyl sulfide (R11546, EC 2.1.1.334). Catalysed by methanethiol S-methyltransferase: JQX13_36910.
  L-Methionine <=> Methanethiol. L-Methionine + H2O <=> Methanethiol + Ammonia + 2-Oxobutanoate (R00654, EC 4.4.1.11). Catalysed by methionine-gamma-lyase: JQX13_48895.
  L-Methionine <=> L-Methionine S-oxide. L-Methionine + Thioredoxin disulfide + H2O <=> L-Methionine S-oxide + Thioredoxin (R02025, EC 1.8.4.14). Catalysed by L-methionine (R)-S-oxide reductase: JQX13_43885.
  S-Methyl-5-thio-D-ribulose 1-phosphate <=> S-Methyl-1-thio-D-xylulose 5-phosphate (R12718, EC 5.3.3.23). Catalysed by S-methyl-5-thioribulose 1-phosphate isomerase: JQX13_26820.
  Cob(I)yrinate a,c diamide <=> Adenosyl cobyrinate a,c diamide. Cob(I)yrinate a,c diamide + ATP <=> Adenosyl cobyrinate a,c diamide + Triphosphate (R05220, EC 2.5.1.17). Catalysed by cob(I)alamin adenosyltransferase: JQX13_25610; cob(I)alamin adenosyltransferase: cobO.
  1-(5'-Phosphoribosyl)-5-amino-4-imidazolecarboxamide <=> 5-Amino-4-imidazolecarboxyamide. 1-(5'-Phosphoribosyl)-5-amino-4-imidazolecarboxamide + Diphosphate <=> 5-Amino-4-imidazolecarboxyamide + 5-Phospho-alpha-D-ribose 1-diphosphate (R04378, EC 2.4.2.7). Catalysed by adenine phosphoribosyltransferase: JQX13_51055.
  Hypoxanthine <=> Deoxyinosine. Deoxyinosine + Orthophosphate <=> Hypoxanthine + 2-Deoxy-D-ribose 1-phosphate (R02748, EC 2.4.2.1). Catalysed by purine-nucleoside phosphorylase: JQX13_27690; purine-nucleoside phosphorylase: deoD.
  IMP <=> Hypoxanthine. IMP + Diphosphate <=> Hypoxanthine + 5-Phospho-alpha-D-ribose 1-diphosphate (R01132, EC 2.4.2.8). Catalysed by hypoxanthine phosphoribosyltransferase: hpt.
  IMP <=> GMP. IMP + Ammonia + NADP+ <=> GMP + NADPH + H+ (R01134, EC 1.7.1.7). Catalysed by GMP reductase: JQX13_41800.
  all-trans-Neurosporene <=> Chloroxanthin. all-trans-Neurosporene + H2O <=> Chloroxanthin (R07532, EC 4.2.1.131). Catalysed by carotenoid 1,2-hydratase: JQX13_22185.
  Spheroidene <=> Hydroxyspheroidene. Spheroidene + H2O <=> Hydroxyspheroidene (R07536, EC 4.2.1.131). Catalysed by carotenoid 1,2-hydratase: JQX13_22185.
  Spheroidenone <=> Hydroxyspheroidenone. Spheroidenone + H2O <=> Hydroxyspheroidenone (R07539, EC 4.2.1.131). Catalysed by carotenoid 1,2-hydratase: JQX13_22185.
  Dimethylallyl diphosphate <=> tRNA containing 6-isopentenyladenosine. Dimethylallyl diphosphate + tRNA adenine <=> Diphosphate + tRNA containing 6-isopentenyladenosine (R01122, EC 2.5.1.75). Catalysed by tRNA dimethylallyltransferase: miaA (JQX13_41475).
  3-Methyl-2-oxobutanoic acid <=> L-Valine. L-Valine + Pyruvate <=> 3-Methyl-2-oxobutanoic acid + L-Alanine (R01215, EC 2.6.1.66). Catalysed by alanine-synthesizing transaminase: JQX13_21670, JQX13_25340.
  3-Methyl-2-oxobutanoic acid <=> [Dihydrolipoyllysine-residue (2-methylpropanoyl)transferase] S-(2-methylpropanoyl)dihydrolipoyllysine. 3-Methyl-2-oxobutanoic acid + Enzyme N6-(lipoyl)lysine <=> [Dihydrolipoyllysine-residue (2-methylpropanoyl)transferase] S-(2-methylpropanoyl)dihydrolipoyllysine + CO2 (R01701, EC 1.2.4.4). Catalysed by 2-oxoisovalerate dehydrogenase E1 component subunit alpha: JQX13_35665; 2-oxoisovalerate dehydrogenase E1 component subunit beta: JQX13_35660.
  2-Oxobutanoate <=> 2-(alpha-Hydroxypropyl)thiamine diphosphate. 2-Oxobutanoate + Thiamin diphosphate <=> 2-(alpha-Hydroxypropyl)thiamine diphosphate + CO2 (R10996, EC 1.2.4.4). Catalysed by 2-oxoisovalerate dehydrogenase E1 component subunit alpha: JQX13_35665; 2-oxoisovalerate dehydrogenase E1 component subunit beta: JQX13_35660.
  2-(alpha-Hydroxypropyl)thiamine diphosphate <=> Enzyme N6-(S-propyldihydrolipoyl)lysine. 2-(alpha-Hydroxypropyl)thiamine diphosphate + Enzyme N6-(lipoyl)lysine <=> Enzyme N6-(S-propyldihydrolipoyl)lysine + Thiamin diphosphate (R10997, EC 1.2.4.4). Catalysed by 2-oxoisovalerate dehydrogenase E1 component subunit alpha: JQX13_35665; 2-oxoisovalerate dehydrogenase E1 component subunit beta: JQX13_35660.
  (S)-3-Methyl-2-oxopentanoic acid <=> [Dihydrolipoyllysine-residue (2-methylpropanoyl)transferase] S-(2-methylbutanoyl)dihydrolipoyllysine. (S)-3-Methyl-2-oxopentanoic acid + Enzyme N6-(lipoyl)lysine <=> [Dihydrolipoyllysine-residue (2-methylpropanoyl)transferase] S-(2-methylbutanoyl)dihydrolipoyllysine + CO2 (R04225, EC 1.2.4.4). Catalysed by 2-oxoisovalerate dehydrogenase E1 component subunit alpha: JQX13_35665; 2-oxoisovalerate dehydrogenase E1 component subunit beta: JQX13_35660.
  alpha-D-Glucose <=> D-Fructose (R00878, EC 5.3.1.5). Catalysed by xylose isomerase: xylA (JQX13_25085).
  D-Fructose <=> D-Fructose 6-phosphate. ATP + D-Fructose <=> ADP + D-Fructose 6-phosphate (R00760, EC 2.7.1.4). Catalysed by fructokinase: JQX13_47425, JQX13_50715.
  D-Fructose 1-phosphate <=> Glycerone phosphate. D-Fructose 1-phosphate <=> Glycerone phosphate + D-Glyceraldehyde (R02568, EC 4.1.2.13). Catalysed by fructose-bisphosphate aldolase, class I: JQX13_12290, JQX13_41415.
  D-Fructose 1-phosphate <=> D-Fructose 1,6-bisphosphate. ATP + D-Fructose 1-phosphate <=> ADP + D-Fructose 1,6-bisphosphate (R13203, EC 2.7.1.56). Catalysed by 1-phosphofructokinase: pfkB (JQX13_18065).
  D-Mannose <=> D-Mannose 6-phosphate. Protein N(pi)-phospho-L-histidine + D-Mannose <=> Protein histidine + D-Mannose 6-phosphate (R02630, EC 2.7.1.191). Catalysed by mannose PTS system EIIA component: JQX13_06560; mannose PTS system EIID component: JQX13_06545.
  D-Fructose <=> D-Fructose 1-phosphate. Protein N(pi)-phospho-L-histidine + D-Fructose <=> Protein histidine + D-Fructose 1-phosphate (R03232, EC 2.7.1.202). Catalysed by fructose PTS system EIIBC or EIIC component: JQX13_18070.
  beta-D-Glucose <=> beta-D-Glucose 6-phosphate. ATP + beta-D-Glucose <=> ADP + beta-D-Glucose 6-phosphate (R01600, EC 2.7.1.2). Catalysed by glucokinase: JQX13_06295.
  beta-D-Glucose <=> beta-D-Glucose 6-phosphate. Polyphosphate + beta-D-Glucose <=> Polyphosphate + beta-D-Glucose 6-phosphate (R02187, EC 2.7.1.63). Catalysed by polyphosphate glucokinase: JQX13_02815.
  alpha-D-Glucose <=> Dextrin. Dextrin + H2O <=> D-Glucose + Dextrin (R01791, EC 3.2.1.10). Catalysed by oligo-1,6-glucosidase: JQX13_13100.
  CTP <=> CMP. CTP + H2O <=> CMP + Diphosphate (R00515, EC 3.6.1.9, 3.6.1.-). Catalysed by nucleoside triphosphate diphosphatase: mazG; nucleoside triphosphate pyrophosphatase: maf (JQX13_49900).
  CMP <=> Cytidine. CMP + H2O <=> Cytidine + Orthophosphate (R00511, EC 3.1.3.5). Catalysed by 5'-nucleotidase: JQX13_05385, JQX13_29435, JQX13_50910; 5'/3'-nucleotidase: surE; 5'-nucleotidase / UDP-sugar diphosphatase: JQX13_37090, JQX13_44610, JQX13_49785, JQX13_51100.
  Cytidine <=> Uridine. Cytidine + H2O <=> Uridine + Ammonia (R01878, EC 3.5.4.5). Catalysed by cytidine deaminase: JQX13_27700.
  Uracil <=> Pseudouridine 5'-phosphate. Uracil + D-Ribose 5-phosphate <=> Pseudouridine 5'-phosphate + H2O (R01055, EC 4.2.1.70). Catalysed by pseudouridylate synthase: JQX13_29165, JQX13_37730.
  Cytidine <=> Cytosine. Cytidine + Orthophosphate <=> Cytosine + alpha-D-Ribose 1-phosphate (R02296, EC 2.4.2.2). Catalysed by pyrimidine-nucleoside phosphorylase: JQX13_27680.
  CMP <=> Cytidine. ATP + Cytidine <=> ADP + CMP (R00513, EC 2.7.1.48). Catalysed by uridine kinase: udk (JQX13_44385).
  CMP <=> Cytidine. UTP + Cytidine <=> UDP + CMP (R00516). Catalysed by uridine kinase: udk.
  CMP <=> Cytidine. GTP + Cytidine <=> GDP + CMP (R00517, EC 2.7.1.48). Catalysed by uridine kinase: udk.
  CMP <=> Cytidine. dATP + Cytidine <=> dADP + CMP (R01548). Catalysed by uridine kinase: udk.
  CMP <=> Cytidine. dGTP + Cytidine <=> dGDP + CMP (R02091). Catalysed by uridine kinase: udk.
  CMP <=> Cytidine. dCTP + Cytidine <=> dCDP + CMP (R02371). Catalysed by uridine kinase: udk.
  CMP <=> Cytidine. dUTP + Cytidine <=> dUDP + CMP (R02372). Catalysed by uridine kinase: udk.
  CDP <=> CMP. ATP + CMP <=> ADP + CDP (R00512, EC 2.7.4.25). Catalysed by CMP/dCMP kinase: JQX13_43890.
  dUDP <=> dUMP. ATP + dUMP <=> ADP + dUDP (R02098, EC 2.7.4.9). Catalysed by dTMP kinase: tmk.
  dUMP <=> dCMP. dCMP + H2O <=> dUMP + Ammonia (R01663, EC 3.5.4.12). Catalysed by dCMP deaminase: JQX13_43930.
  L-Lysine <=> (3S)-3,6-Diaminohexanoate (R00461, EC 5.4.3.2). Catalysed by lysine 2,3-aminomutase: JQX13_08445, JQX13_35080, JQX13_35085.
  (3S)-3,6-Diaminohexanoate <=> (3S,5S)-3,5-Diaminohexanoate (R03275, EC 5.4.3.3). Catalysed by beta-lysine 5,6-aminomutase alpha subunit: JQX13_36710; beta-lysine 5,6-aminomutase beta subunit: JQX13_36720.
  (3S,5S)-3,5-Diaminohexanoate <=> (S)-5-Amino-3-oxohexanoic acid. (3S,5S)-3,5-Diaminohexanoate + H2O + NAD+ <=> (S)-5-Amino-3-oxohexanoic acid + Ammonia + NADH + H+ (R03349, EC 1.4.1.11). Catalysed by L-erythro-3,5-diaminohexanoate dehydrogenase: JQX13_36705.
  (S)-5-Amino-3-oxohexanoic acid <=> L-3-Aminobutyryl-CoA. (S)-5-Amino-3-oxohexanoic acid + Acetyl-CoA <=> L-3-Aminobutyryl-CoA + Acetoacetate (R10564, EC 2.3.1.247). Catalysed by 3-keto-5-aminohexanoate cleavage enzyme: JQX13_36730.
  L-3-Aminobutyryl-CoA <=> Crotonoyl-CoA. L-3-Aminobutyryl-CoA <=> Crotonoyl-CoA + Ammonia (R03030, EC 4.3.1.14). Catalysed by 3-aminobutyryl-CoA ammonia-lyase: JQX13_36725.
  D-Proline <=> 1-Pyrroline-2-carboxylate. D-Proline + Oxygen <=> 1-Pyrroline-2-carboxylate + Hydrogen peroxide (R02894, EC 1.4.3.3). Catalysed by D-amino-acid oxidase: JQX13_26785.
  D-Lysine <=> (2R,5S)-2,5-Diaminohexanoate (R02852, EC 5.4.3.3). Catalysed by beta-lysine 5,6-aminomutase alpha subunit: JQX13_36710; beta-lysine 5,6-aminomutase beta subunit: JQX13_36720.
  L-Serine <=> Dehydroalanine. L-Serine <=> Dehydroalanine + H2O (R00590, EC 4.3.1.17). Catalysed by L-serine dehydratase: JQX13_49390.
  L-Serine <=> L-Cysteine. L-Serine + Hydrogen sulfide <=> L-Cysteine + H2O (R00891, EC 4.2.1.22). Catalysed by cystathionine beta-synthase: JQX13_28610, JQX13_42930.
  L-Serine <=> 5,10-Methylenetetrahydromethanopterin. L-Serine + 5,6,7,8-Tetrahydromethanopterin <=> 5,10-Methylenetetrahydromethanopterin + Glycine + H2O (R09099, EC 2.1.2.1). Catalysed by glycine hydroxymethyltransferase: JQX13_34695.
  Chitin <=> N-Acetyl-D-glucosamine. Chitin + H2O <=> N-Acetyl-D-glucosamine + Chitin (R01206, EC 3.2.1.14). Catalysed by chitinase: JQX13_26460, JQX13_26465, JQX13_32135, JQX13_39795, JQX13_39990, JQX13_51675.
  N-Acetyl-D-glucosamine <=> N-Acetyl-alpha-D-glucosamine 1-phosphate. N-Acetyl-D-glucosamine + ATP <=> N-Acetyl-alpha-D-glucosamine 1-phosphate + ADP (R08968, EC 2.7.1.162, 2.7.1.-). Catalysed by N-acetylmuramate 1-kinase: JQX13_28615.
  Chitosan <=> D-Glucosaminide. Chitosan + H2O <=> D-Glucosaminide + Chitosan (R02833, EC 3.2.1.132). Catalysed by chitosanase: JQX13_15785.
  Chitin <=> Chitobiose. Chitin + H2O <=> Chitobiose + Chitin (R02334, EC 3.2.1.14). Catalysed by chitinase: JQX13_26460, JQX13_26465, JQX13_32135, JQX13_39795, JQX13_39990, JQX13_51675.
  Chitobiose <=> N-Acetyl-D-glucosamine. Chitobiose + H2O <=> 2 N-Acetyl-D-glucosamine (R00022, EC 3.2.1.52). Catalysed by beta-N-acetylhexosaminidase: nagZ (JQX13_06995), JQX13_11305, nagZ (JQX13_23635); hexosaminidase: JQX13_32140.
  Uroporphyrinogen I <=> Coproporphyrinogen I. Uroporphyrinogen I <=> Coproporphyrinogen I + 4 CO2 (R04972, EC 4.1.1.37). Catalysed by uroporphyrinogen decarboxylase: hemE.
  Heme <=> Heme O. Heme + H2O + trans,trans-Farnesyl diphosphate <=> Heme O + Diphosphate (R07411, EC 2.5.1.141). Catalysed by heme o synthase: cyoE (JQX13_50875).
  Heme O <=> Heme A. Heme O + H2O + 2 Acceptor <=> Heme A + 2 Reduced acceptor (R07412, EC 1.17.99.9). Catalysed by heme a synthase: JQX13_19890.
  Heme <=> Biliverdin. Heme + 6 Reduced ferredoxin + 3 Oxygen + 6 H+ <=> Biliverdin + Fe2+ + CO + 6 Oxidized ferredoxin + 3 H2O (R11579, EC 1.14.15.20). Catalysed by heme oxygenase (biliverdin-producing, ferredoxin): JQX13_00370.
  Hydroxyproline <=> L-1-Pyrroline-3-hydroxy-5-carboxylate. Hydroxyproline + NAD+ <=> L-1-Pyrroline-3-hydroxy-5-carboxylate + NADH + H+ (R03291, EC 1.5.1.2). Catalysed by pyrroline-5-carboxylate reductase: proC.
  Hydroxyproline <=> L-1-Pyrroline-3-hydroxy-5-carboxylate. Hydroxyproline + NADP+ <=> L-1-Pyrroline-3-hydroxy-5-carboxylate + NADPH + H+ (R03293, EC 1.5.1.2). Catalysed by pyrroline-5-carboxylate reductase: proC.
  alpha-D-Ribose 1-phosphate <=> D-Ribose 5-phosphate (R01057, EC 5.4.2.2). Catalysed by phosphoglucomutase: JQX13_16040; phosphomannomutase / phosphoglucomutase: JQX13_06300.
  UMP <=> UTP. UTP + H2O <=> UMP + Diphosphate (R00662, EC 3.6.1.9, 3.6.1.-). Catalysed by nucleoside triphosphate diphosphatase: mazG; nucleoside triphosphate pyrophosphatase: maf.
  UMP <=> Uridine. UMP + H2O <=> Uridine + Orthophosphate (R00963, EC 3.1.3.5). Catalysed by 5'-nucleotidase: JQX13_05385, JQX13_29435, JQX13_50910; 5'/3'-nucleotidase: surE; 5'-nucleotidase / UDP-sugar diphosphatase: JQX13_37090, JQX13_44610, JQX13_49785, JQX13_51100.
  UMP <=> Uracil. UMP + Diphosphate <=> Uracil + 5-Phospho-alpha-D-ribose 1-diphosphate (R00966, EC 2.4.2.9). Catalysed by uracil phosphoribosyltransferase: upp (JQX13_18795), upp (JQX13_29140), JQX13_33015.
  UMP <=> Uridine. UTP + Uridine <=> UDP + UMP (R00967). Catalysed by uridine kinase: udk.
  UMP <=> Uridine. GTP + Uridine <=> GDP + UMP (R00968, EC 2.7.1.48). Catalysed by uridine kinase: udk.
  UMP <=> Uridine. ITP + Uridine <=> IDP + UMP (R00970). Catalysed by uridine kinase: udk.
  UMP <=> Uridine. dGTP + Uridine <=> dGDP + UMP (R01880). Catalysed by uridine kinase: udk.
  UMP <=> Uridine. dTTP + Uridine <=> dTDP + UMP (R02097). Catalysed by uridine kinase: udk.
  UMP <=> Uridine. dCTP + Uridine <=> dCDP + UMP (R02327). Catalysed by uridine kinase: udk.
  UMP <=> Uridine. dUTP + Uridine <=> dUDP + UMP (R02332). Catalysed by uridine kinase: udk.
  Thiamin diphosphate <=> Thiamin monophosphate. Thiamin diphosphate + H2O <=> Thiamin monophosphate + Orthophosphate (R00615, EC 3.6.1.-). Catalysed by ribosome biogenesis GTPase / thiamine phosphate phosphatase: rsgA.
  Thiamin diphosphate <=> Thiamin triphosphate. Thiamin diphosphate + ADP <=> Thiamin triphosphate + AMP (R11319, EC 2.7.4.3). Catalysed by adenylate kinase: JQX13_37650.
  1-Phosphatidyl-D-myo-inositol <=> Inositol 1-phosphate. 1-Phosphatidyl-D-myo-inositol + H2O <=> Inositol 1-phosphate + 1,2-Diacyl-sn-glycerol (R03332, EC 3.1.4.3). Catalysed by phospholipase C: JQX13_00425.
  Inositol 1-phosphate <=> myo-Inositol. Inositol 1-phosphate + H2O <=> myo-Inositol + Orthophosphate (R01185, EC 3.1.3.25). Catalysed by myo-inositol-1(or 4)-monophosphatase: JQX13_03830, JQX13_52940.
  Menaquinone <=> Menaquinol. Menaquinone + H+ + NADH <=> Menaquinol + NAD+ (R02964, EC 1.6.5.2). Catalysed by NAD(P)H dehydrogenase (quinone): JQX13_38635.
  4-Hydroxybenzaldehyde <=> 4-Cresol. 4-Cresol + 4 Oxidized azurin + H2O <=> 4-Hydroxybenzaldehyde + 4 Reduced azurin + 4 H+ (R02675, EC 1.17.9.1). Catalysed by 4-cresol dehydrogenase (hydroxylating) flavoprotein subunit: JQX13_22615, JQX13_23115.
  2-Polyprenyl-6-methoxy-1,4-benzoquinone <=> 2-Polyprenyl-3-methyl-6-methoxy-1,4-benzoquinone. 2-Polyprenyl-6-methoxy-1,4-benzoquinone + S-Adenosyl-L-methionine <=> 2-Polyprenyl-3-methyl-6-methoxy-1,4-benzoquinone + S-Adenosyl-L-homocysteine (R08774). Catalysed by demethylmenaquinone methyltransferase / 2-methoxy-6-polyprenyl-1,4-benzoquinol methylase: ubiE.
  Links Ubiquinol and Ubiquinone. 2 Ubiquinol + Oxygen + 4 H+ <=> 2 Ubiquinone + 2 H2O + 4 H+ (R11325, EC 7.1.1.7). Catalysed by cytochrome bd ubiquinol oxidase subunit I: JQX13_08910; cytochrome bd ubiquinol oxidase subunit II: JQX13_08905.
  meso-2,6-Diaminoheptanedioate <=> UDP-N-acetylmuramoyl-L-alanyl-gamma-D-glutamyl-meso-2,6-diaminopimelate. ATP + UDP-N-acetylmuramoyl-L-alanyl-D-glutamate + meso-2,6-Diaminoheptanedioate <=> ADP + Orthophosphate + UDP-N-acetylmuramoyl-L-alanyl-gamma-D-glutamyl-meso-2,6-diaminopimelate (R02788, EC 6.3.2.13). Catalysed by UDP-N-acetylmuramoyl-L-alanyl-D-glutamate--2,6-diaminopimelate ligase: JQX13_28135.
  UDP-N-acetylmuramoyl-L-alanyl-gamma-D-glutamyl-meso-2,6-diaminopimelate <=> UDP-N-acetylmuramoyl-L-alanyl-D-glutamyl-6-carboxy-L-lysyl-D-alanyl-D-alanine. ATP + UDP-N-acetylmuramoyl-L-alanyl-gamma-D-glutamyl-meso-2,6-diaminopimelate + D-Alanyl-D-alanine <=> ADP + Orthophosphate + UDP-N-acetylmuramoyl-L-alanyl-D-glutamyl-6-carboxy-L-lysyl-D-alanyl-D-alanine (R04617, EC 6.3.2.10). Catalysed by UDP-N-acetylmuramoyl-tripeptide--D-alanyl-D-alanine ligase: JQX13_28140.
  UDP-N-acetylmuramoyl-L-alanyl-D-glutamyl-6-carboxy-L-lysyl-D-alanyl-D-alanine <=> Undecaprenyl-diphospho-N-acetylmuramoyl-L-alanyl-D-glutamyl-meso-2,6-diaminopimeloyl-D-alanyl-D-alanine. UDP-N-acetylmuramoyl-L-alanyl-D-glutamyl-6-carboxy-L-lysyl-D-alanyl-D-alanine + di-trans,poly-cis-Undecaprenyl phosphate <=> UMP + Undecaprenyl-diphospho-N-acetylmuramoyl-L-alanyl-D-glutamyl-meso-2,6-diaminopimeloyl-D-alanyl-D-alanine (R05630, EC 2.7.8.13). Catalysed by phospho-N-acetylmuramoyl-pentapeptide-transferase: JQX13_28145.
  Undecaprenyl-diphospho-N-acetylmuramoyl-L-alanyl-D-glutamyl-meso-2,6-diaminopimeloyl-D-alanyl-D-alanine <=> Undecaprenyl-diphospho-N-acetylmuramoyl-(N-acetylglucosamine)-L-alanyl-D-glutamyl-meso-2,6-diaminopimeloyl-D-alanyl-D-alanine. Undecaprenyl-diphospho-N-acetylmuramoyl-L-alanyl-D-glutamyl-meso-2,6-diaminopimeloyl-D-alanyl-D-alanine + UDP-N-acetyl-alpha-D-glucosamine <=> Undecaprenyl-diphospho-N-acetylmuramoyl-(N-acetylglucosamine)-L-alanyl-D-glutamyl-meso-2,6-diaminopimeloyl-D-alanyl-D-alanine + UDP (R05032, EC 2.4.1.227). Catalysed by UDP-N-acetylglucosamine--N-acetylmuramyl-(pentapeptide) pyrophosphoryl-undecaprenol N-acetylglucosamine transferase: murG (JQX13_28160).
  UDP-glucose <=> D-Glucose 1-phosphate. UDP-glucose + H2O <=> UMP + D-Glucose 1-phosphate (R00287, EC 3.6.1.9). Catalysed by nucleoside triphosphate diphosphatase: mazG.
  Sucrose <=> D-Glucose + D-Fructose. Sucrose + H2O <=> D-Fructose + D-Glucose (R00801, EC 3.2.1.10, 3.2.1.20). Catalysed by oligo-1,6-glucosidase: JQX13_13100; alpha-glucosidase: JQX13_23580, JQX13_29100.
  D-Glucose + ADP-glucose <=> alpha,alpha-Trehalose. ADP-glucose + D-Glucose <=> alpha,alpha-Trehalose + ADP (R08946, EC 2.4.1.245). Catalysed by trehalose synthase: JQX13_08250, JQX13_21010.
  alpha,alpha-Trehalose <=> D-Glucose. alpha,alpha-Trehalose + H2O <=> 2 D-Glucose (R00010, EC 3.2.1.28). Catalysed by alpha,alpha-trehalase: JQX13_08195, JQX13_41665.
  UDP-glucose <=> alpha,alpha'-Trehalose 6-phosphate. UDP-glucose + alpha-D-Glucose 6-phosphate <=> UDP + alpha,alpha'-Trehalose 6-phosphate (R02737, EC 2.4.1.15). Catalysed by trehalose 6-phosphate synthase/phosphatase: JQX13_25175.
  alpha,alpha'-Trehalose 6-phosphate <=> alpha,alpha-Trehalose. alpha,alpha'-Trehalose 6-phosphate + H2O <=> alpha,alpha-Trehalose + Orthophosphate (R02778, EC 3.1.3.12). Catalysed by trehalose 6-phosphate synthase/phosphatase: JQX13_25175.
  Cellulose <=> Cellobiose. Cellulose + H2O <=> Cellulose + Cellobiose (R02886, EC 3.2.1.91). Catalysed by cellulose 1,4-beta-cellobiosidase: JQX13_17030.
  Cellobiose <=> D-Glucose. Cellobiose + H2O <=> 2 D-Glucose (R00306, EC 3.2.1.21). Catalysed by beta-glucosidase: JQX13_03800, JQX13_15720, bglX, JQX13_37325, JQX13_40390; beta-glucosidase: JQX13_04200, JQX13_09280, JQX13_46635.
  Cellulose <=> Cellodextrin. Cellulose + H2O <=> Cellulose + Cellodextrin (R11307, EC 3.2.1.4). Catalysed by endoglucanase: JQX13_04800, JQX13_05705, JQX13_07585, JQX13_21855, JQX13_38490, JQX13_42695, JQX13_46665, JQX13_47210.
  Cellodextrin <=> Cellobiose. Cellodextrin + (n-2) H2O <=> (n-2) D-Glucose + Cellobiose (R02887, EC 3.2.1.21). Catalysed by beta-glucosidase: JQX13_03800, JQX13_15720, bglX, JQX13_37325, JQX13_40390; beta-glucosidase: JQX13_04200, JQX13_09280, JQX13_46635.
  Cellodextrin <=> Cellobiose (R11308, EC 3.2.1.4, 3.2.1.91). Catalysed by endoglucanase: JQX13_04800, JQX13_05705, JQX13_07585, JQX13_21855, JQX13_38490, JQX13_42695, JQX13_46665, JQX13_47210; cellulose 1,4-beta-cellobiosidase: JQX13_17030.
  beta-D-Glucoside <=> D-Glucose. beta-D-Glucoside + H2O <=> D-Glucose + ROH (R03527, EC 3.2.1.21). Catalysed by beta-glucosidase: JQX13_03800, JQX13_15720, bglX, JQX13_37325, JQX13_40390; beta-glucosidase: JQX13_04200, JQX13_09280, JQX13_46635.
  UDP-glucose <=> alpha,alpha-Trehalose. UDP-glucose + D-Glucose <=> alpha,alpha-Trehalose + UDP (R11306, EC 2.4.1.245). Catalysed by trehalose synthase: JQX13_08250, JQX13_21010.
  D-Glucuronolactone <=> D-Glucarate. D-Glucuronolactone + NAD+ + 2 H2O <=> D-Glucarate + NADH + H+ (R02957, EC 1.2.1.3). Catalysed by aldehyde dehydrogenase (NAD+): JQX13_05185, JQX13_20020.
  D-Glucarate <=> 5-Dehydro-4-deoxy-D-glucarate. D-Glucarate <=> 5-Dehydro-4-deoxy-D-glucarate + H2O (R02752, EC 4.2.1.40). Catalysed by glucarate dehydratase: gudD (JQX13_26290).
  5-Dehydro-4-deoxy-D-glucarate <=> 2,5-Dioxopentanoate. 5-Dehydro-4-deoxy-D-glucarate <=> 2,5-Dioxopentanoate + H2O + CO2 (R02279, EC 4.2.1.41). Catalysed by 5-dehydro-4-deoxyglucarate dehydratase: kdgD (JQX13_26275).
  D-Glucarate <=> 2-Dehydro-3-deoxy-D-glucarate. D-Glucarate <=> 2-Dehydro-3-deoxy-D-glucarate + H2O (R08056, EC 4.2.1.40). Catalysed by glucarate dehydratase: gudD.
  L-Arabinose <=> L-Ribulose (R01761, EC 5.3.1.4). Catalysed by L-arabinose isomerase: araA (JQX13_15590).
  O-Succinyl-L-homoserine <=> 2-Oxobutanoate. O-Succinyl-L-homoserine + H2O <=> 2-Oxobutanoate + Succinate + Ammonia (R00999, EC 2.5.1.48). Catalysed by cystathionine gamma-synthase: JQX13_30285, JQX13_52690.
  O-Succinyl-L-homoserine <=> L-Homocysteine. O-Succinyl-L-homoserine + Hydrogen sulfide <=> L-Homocysteine + Succinate (R01288, EC 2.5.1.48). Catalysed by cystathionine gamma-synthase: JQX13_30285, JQX13_52690.
  Indole-3-acetaldehyde <=> Indole-3-acetate. Indole-3-acetaldehyde + NAD+ + H2O <=> Indole-3-acetate + NADH + H+ (R02678, EC 1.2.1.3). Catalysed by aldehyde dehydrogenase (NAD+): JQX13_05185, JQX13_20020.
  (Indol-3-yl)acetamide <=> Indole-3-acetate. (Indol-3-yl)acetamide + H2O <=> Indole-3-acetate + Ammonia (R03096, EC 3.5.1.4). Catalysed by amidase: JQX13_13275, JQX13_19725, JQX13_23510, JQX13_32550, JQX13_44305, JQX13_45600.
  3-Indoleacetonitrile <=> Indole-3-acetate. 3-Indoleacetonitrile + 2 H2O <=> Indole-3-acetate + Ammonia (R03093, EC 3.5.5.1). Catalysed by nitrilase: JQX13_47335.
  L-Formylkynurenine <=> Formylanthranilate. L-Formylkynurenine + H2O <=> Formylanthranilate + L-Alanine (R03936, EC 3.7.1.3). Catalysed by kynureninase: kynU.
  Formylanthranilate <=> Anthranilate. Formylanthranilate + H2O <=> Formate + Anthranilate (R00988, EC 3.5.1.9). Catalysed by arylformamidase: JQX13_13600.
  Anthranilate <=> L-Kynurenine. L-Kynurenine + H2O <=> Anthranilate + L-Alanine (R00987, EC 3.7.1.3). Catalysed by kynureninase: kynU.
  3-Hydroxyanthranilate <=> Cinnavalininate. 2 3-Hydroxyanthranilate + 4 Oxygen <=> Cinnavalininate + 2 Superoxide + 2 Hydrogen peroxide + 2 H+ (R02670, EC 1.11.1.6). Catalysed by catalase: JQX13_27525, JQX13_32200, JQX13_40500, JQX13_46685.
  Nicotinate D-ribonucleotide <=> Nicotinate. Nicotinate D-ribonucleotide + Diphosphate + ADP + Orthophosphate <=> Nicotinate + 5-Phospho-alpha-D-ribose 1-diphosphate + ATP + H2O + H+ (R01724, EC 6.3.4.21). Catalysed by nicotinate phosphoribosyltransferase: JQX13_10125, JQX13_28390.
  Nicotinate D-ribonucleotide <=> Deamino-NAD+. Deamino-NAD+ + H2O <=> AMP + Nicotinate D-ribonucleotide (R03004, EC 3.6.1.22, 3.6.1.9). Catalysed by NAD+ diphosphatase: nudC (JQX13_19350); nucleoside triphosphate diphosphatase: mazG.
  Nicotinate D-ribonucleotide <=> Nicotinate D-ribonucleoside. Nicotinate D-ribonucleotide + H2O <=> Nicotinate D-ribonucleoside + Orthophosphate (R03346, EC 3.1.3.5). Catalysed by 5'-nucleotidase: JQX13_05385, JQX13_29435, JQX13_50910; 5'/3'-nucleotidase: surE; 5'-nucleotidase / UDP-sugar diphosphatase: JQX13_37090, JQX13_44610, JQX13_49785, JQX13_51100.
  Nicotinate D-ribonucleoside <=> Nicotinate. Nicotinate D-ribonucleoside + Orthophosphate <=> Nicotinate + alpha-D-Ribose 1-phosphate + H+ (R02295, EC 2.4.2.1). Catalysed by purine-nucleoside phosphorylase: JQX13_27690; purine-nucleoside phosphorylase: deoD.
  NAD+ <=> NADP+. ATP + NAD+ <=> ADP + NADP+ (R00104, EC 2.7.1.23). Catalysed by NAD+ kinase: JQX13_51120.
  NAD+ <=> NADP+. NADPH + NAD+ <=> NADP+ + NADH (R00112, EC 1.6.1.1). Catalysed by NAD(P) transhydrogenase: sthA (JQX13_06440), sthA (JQX13_22820).
  NAD+ <=> Nicotinamide. NAD+ + Histone N6-acetyl-L-lysine + H2O <=> Nicotinamide + Histone-L-lysine + O-Acetyl-ADP-ribose + H+ (R10633, EC 2.3.1.286). Catalysed by NAD-dependent protein deacetylase/lipoamidase sirtuin 4: JQX13_29765; NAD-dependent protein deacetylase/lipoamidase: JQX13_12200, JQX13_21665.
  NAD+ <=> Nicotinamide. NAD+ + Protein N6-acetyl-L-lysine + H2O <=> Nicotinamide + Protein lysine + O-Acetyl-ADP-ribose + H+ (R10634, EC 2.3.1.286). Catalysed by NAD-dependent protein deacetylase/lipoamidase sirtuin 4: JQX13_29765; NAD-dependent protein deacetylase/lipoamidase: JQX13_12200, JQX13_21665.
  dGDP <=> dGTP. dGTP + Pyruvate <=> dGDP + Phosphoenolpyruvate (R01858, EC 2.7.1.40). Catalysed by pyruvate kinase: pyk.
  dGDP <=> dGMP. ATP + dGMP <=> ADP + dGDP (R02090, EC 2.7.4.8). Catalysed by guanylate kinase: gmk.
  dCDP <=> dCMP. ATP + dCMP <=> ADP + dCDP (R01665, EC 2.7.4.25). Catalysed by CMP/dCMP kinase: JQX13_43890.
  Links Enzyme N6-(lipoyl)lysine + 4-Methyl-2-oxopentanoate and [Dihydrolipoyllysine-residue (2-methylpropanoyl)transferase] S-(3-methylbutanoyl)dihydrolipoyllysine. 4-Methyl-2-oxopentanoate + Enzyme N6-(lipoyl)lysine <=> [Dihydrolipoyllysine-residue (2-methylpropanoyl)transferase] S-(3-methylbutanoyl)dihydrolipoyllysine + CO2 (R01702, EC 1.2.4.4). Catalysed by 2-oxoisovalerate dehydrogenase E1 component subunit alpha: JQX13_35665; 2-oxoisovalerate dehydrogenase E1 component subunit beta: JQX13_35660.
  1,4-beta-D-Mannan <=> D-Mannose. 1,4-beta-D-Mannan + (n-1) H2O <=> n D-Mannose (R01332, EC 3.2.1.78). Catalysed by mannan endo-1,4-beta-mannosidase: JQX13_05820, JQX13_41075, JQX13_47760; mannan endo-1,4-beta-mannosidase: JQX13_21960.
  L-Alanine <=> Pyruvate. L-Alanine + NAD+ + H2O <=> Pyruvate + Ammonia + NADH + H+ (R00396, EC 1.4.1.1). Catalysed by alanine dehydrogenase: ald (JQX13_44315).
  L-Alanine <=> D-Alanine (R00401, EC 5.1.1.1). Catalysed by alanine racemase: alr (JQX13_11715).
  Formate <=> CO2. Formate + NAD+ <=> H+ + CO2 + NADH (R00519, EC 1.17.1.9). Catalysed by formate dehydrogenase major subunit: JQX13_16180; formate dehydrogenase iron-sulfur subunit: JQX13_16175.
  4-Guanidinobutanamide <=> 4-Guanidinobutanoate. 4-Guanidinobutanamide + H2O <=> 4-Guanidinobutanoate + Ammonia (R03180, EC 3.5.1.4). Catalysed by amidase: JQX13_13275, JQX13_19725, JQX13_23510, JQX13_32550, JQX13_44305, JQX13_45600.

This pathway is Metabolic pathways - Archangium violaceum.
KEGG pathway avm01100
